MetaCyc:heme b biosynthesis I (aerobic) in an organism or community that the file does not name
Subsystem of Model Exported from COBRA Toolbox (emilpaulitz/PCM), a genome-scale metabolic model of an organism or community that the file does not name. It holds 8 reactions and 6 genes.

- O2, oxygen + 2 H+, proton + Coproporphyrinogen_III + 0.639149 prot_G00392 → 2 H2O, water + Protoporphyrinogen_IX + 2 CO2, carbon dioxide in the chloroplast. coproporphyrinogen III oxidase d0 (EC 1.3.3.3), encoded by ATKyr_1_1G12390. Rhea 18257, 18258; KEGG R03220; MetaNetX MNXR96880.
- 3 O2, oxygen + Protoporphyrinogen_IX + 2.22292 prot_G01128 → 3 Hydrogen peroxide + Protoporphyrin in the chloroplast. protoporphyrinogen-IX:oxygen oxidoreductase (EC 1.3.3.4), encoded by ATKyr_1_4G12060. Rhea 25576, 25577; KEGG R03222; MetaNetX MNXR195547.
- Protoporphyrin + Fe2+ + 183.091 prot_O04921 → Heme + 2 H+, proton in the chloroplast. protoheme ferro-lyase (protoporphyrin-forming) (EC 4.98.1.1), encoded by At2g30390. Rhea 22584, 22585; KEGG R00310; MetaNetX MNXR99471.
- Heme + 2 H+, proton + 0.0271164 prot_O04921 → Protoporphyrin + Fe2+ in the chloroplast. protoheme ferro-lyase (protoporphyrin-forming) (reversible) (EC 4.98.1.1), encoded by At2g30390. Rhea 22584, 22585; KEGG R00310; MetaNetX MNXR99471.
- Protoporphyrin + Fe2+ + 40.071 prot_P42043 → Heme + 2 H+, proton in the chloroplast. protoheme ferro-lyase (protoporphyrin-forming) (EC 4.98.1.1), encoded by At5g26030. Rhea 22584, 22585; KEGG R00310; MetaNetX MNXR99471.
- Heme + 2 H+, proton + 0.02492 prot_P42043 → Protoporphyrin + Fe2+ in the chloroplast. protoheme ferro-lyase (protoporphyrin-forming) (reversible) (EC 4.98.1.1), encoded by At5g26030. Rhea 22584, 22585; KEGG R00310; MetaNetX MNXR99471.
- 4 H+, proton + Uroporphyrinogen_III + 31.9444 prot_G00514 → Coproporphyrinogen_III + 4 CO2, carbon dioxide in the chloroplast. uroporphyrinogen III decarboxylase d0 (EC 4.1.1.37), encoded by ATKyr_1_2G40930. Rhea 19865, 19866; KEGG R03197; MetaNetX MNXR105140.
- 4 H+, proton + Uroporphyrinogen_III + 33.8906 prot_G00891 → Coproporphyrinogen_III + 4 CO2, carbon dioxide in the chloroplast. uroporphyrinogen III decarboxylase d0 (EC 4.1.1.37), encoded by ATKyr_1_3G24050. Rhea 19865, 19866; KEGG R03197; MetaNetX MNXR105140.

Genes: ATKyr_1_1G12390, At2g30390, At5g26030, ATKyr_1_4G12060, ATKyr_1_2G40930, ATKyr_1_3G24050